Peptide metabolism in Mycobacterium abscessus 3A 0731
Subsystem of AGORA2 Mycobacterium abscessus 3A 0731, a genome-scale metabolic model of Mycobacterium abscessus 3A 0731, version 2.01. It holds 18 reactions and 6 genes.
Reactions are grouped by the subsystem they have in other AGORA2 strains.

1. Hydrolysis of L-alanyl-L-aspartate (ALAASP1c), EC 3.4.11.23
   L-alanyl-L-aspartate + H2O ⇌ L-alanine + L-aspartate  (cytoplasm)
   Genes: HJ74_RS09665 or HJ74_RS00080 or HJ74_RS06620 or HJ74_RS0126330 or HJ74_RS11455 or HJ74_RS18335

2. Hydrolysis of L-alanyl-L-glutamine (ALAGLN1c), EC 3.4.11.23
   L-alanyl-L-glutamine + H2O ⇌ L-alanine + L-glutamine  (cytoplasm)
   Genes: HJ74_RS00080 or HJ74_RS06620 or HJ74_RS09665 or HJ74_RS0126330 or HJ74_RS11455 or HJ74_RS18335

3. Hydrolysis of L-alanyl-L-glutamate (ALAGLU1c), EC 3.4.11.23
   L-alanyl-L-glutamate + H2O ⇌ L-alanine + L-glutamate  (cytoplasm)
   Genes: HJ74_RS09665 or HJ74_RS00080 or HJ74_RS06620 or HJ74_RS0126330 or HJ74_RS11455 or HJ74_RS18335

4. Hydrolysis of L-alanylglycine (ALAGLY1c), EC 3.4.11.23
   L-alanylglycine + H2O ⇌ L-alanine + Glycine  (cytoplasm)
   Genes: HJ74_RS09665 or HJ74_RS00080 or HJ74_RS06620 or HJ74_RS0126330 or HJ74_RS11455 or HJ74_RS18335

5. Hydrolysis of L-alanyl-L-histidine (ALAHIS1c), EC 3.4.11.23
   L-alanyl-L-histidine + H2O ⇌ L-alanine + L-histidine  (cytoplasm)
   Genes: HJ74_RS09665 or HJ74_RS00080 or HJ74_RS06620 or HJ74_RS0126330 or HJ74_RS11455 or HJ74_RS18335

6. Hydrolysis of L-alanyl-L-leucine (ALALEU1c), EC 3.4.11.23
   L-alanyl-L-leucine + H2O ⇌ L-alanine + L-leucine  (cytoplasm)
   Genes: HJ74_RS09665 or HJ74_RS00080 or HJ74_RS06620 or HJ74_RS0126330 or HJ74_RS11455 or HJ74_RS18335

7. Hydrolysis of L-alanyl-L-threonine (ALATHR1c), EC 3.4.11.23
   L-alanyl-L-threonine + H2O ⇌ L-alanine + L-threonine  (cytoplasm)
   Genes: HJ74_RS06620 or HJ74_RS00080 or HJ74_RS09665 or HJ74_RS0126330 or HJ74_RS11455 or HJ74_RS18335

8. Hydrolysis of L-methionyl-L-alanine (METALA1c), EC 3.4.11.23
   H2O + L-methionyl-L-alanine ⇌ L-alanine + L-methionine  (cytoplasm)
   Genes: HJ74_RS06620 or HJ74_RS00080 or HJ74_RS09665 or HJ74_RS0126330 or HJ74_RS11455 or HJ74_RS18335

9. Hydrolysis of Glycyl-L-methionine (GLYMET1c), EC 3.4.11.23
   Glycyl-L-methionine + H2O ⇌ Glycine + L-methionine  (cytoplasm)
   Genes: HJ74_RS00080 or HJ74_RS06620 or HJ74_RS09665 or HJ74_RS0126330 or HJ74_RS11455 or HJ74_RS18335

10. Hydrolysis of Glycyl-L-asparagine (GLYASN1c), EC 3.4.11.23
   Glycyl-L-asparagine + H2O ⇌ L-asparagine + Glycine  (cytoplasm)
   Genes: HJ74_RS09665 or HJ74_RS06620 or HJ74_RS00080 or HJ74_RS0126330 or HJ74_RS11455 or HJ74_RS18335

11. Hydrolysis of Glycyl-L-aspartate (GLYASP1c), EC 3.4.11.23
   Glycyl-L-aspartate + H2O ⇌ L-aspartate + Glycine  (cytoplasm)
   Genes: HJ74_RS09665 or HJ74_RS00080 or HJ74_RS06620 or HJ74_RS0126330 or HJ74_RS11455 or HJ74_RS18335

12. Hydrolysis of Glycyl-L-glutamine (GLYGLN1c), EC 3.4.11.23
   Glycyl-L-glutamine + H2O ⇌ L-glutamine + Glycine  (cytoplasm)
   Genes: HJ74_RS06620 or HJ74_RS00080 or HJ74_RS09665 or HJ74_RS0126330 or HJ74_RS11455 or HJ74_RS18335

13. Hydrolysis of Glycyl-L-glutamate (GLYGLU1c), EC 3.4.11.23
   Glycyl-L-glutamate + H2O ⇌ L-glutamate + Glycine  (cytoplasm)
   Genes: HJ74_RS06620 or HJ74_RS00080 or HJ74_RS09665 or HJ74_RS0126330 or HJ74_RS11455 or HJ74_RS18335

14. Hydrolysis of Glycylleucine (GLYLEUHYDROc), EC 3.4.11.2
   Glycylleucine + H2O ⇌ Glycine + L-leucine  (cytoplasm)
   Genes: HJ74_RS09665 or HJ74_RS00080 or HJ74_RS06620 or HJ74_RS0126330 or HJ74_RS11455 or HJ74_RS18335

15. Hydrolysis of Glycylphenylalanine (GLYPHEHYc), EC 3.4.11.2
   Glycylphenylalanine + H2O ⇌ Glycine + L-phenylalanine  (cytoplasm)
   Genes: HJ74_RS06620 or HJ74_RS00080 or HJ74_RS09665 or HJ74_RS0126330 or HJ74_RS11455 or HJ74_RS18335

16. Hydrolysis of Prolylglycine (GLYPROPRO1c), EC 3.4.13.18
   Glycylproline + H2O ⇌ Glycine + L-proline  (cytoplasm)
   Genes: HJ74_RS06620 or HJ74_RS00080 or HJ74_RS09665 or HJ74_RS0126330 or HJ74_RS11455 or HJ74_RS18335

17. Hydrolysis of Glycyl-L-tyrosine (GLYTYR1c), EC 3.4.11.23
   Glycyl-L-tyrosine + H2O ⇌ Glycine + L-tyrosine  (cytoplasm)
   Genes: HJ74_RS09665 or HJ74_RS06620 or HJ74_RS00080 or HJ74_RS0126330 or HJ74_RS11455 or HJ74_RS18335

18. Gly-Cys aminopeptidase (AMPTASEGC)
   Gly-Cys + H2O → L-cysteine + Glycine  (cytoplasm)
   Genes: HJ74_RS09665 or HJ74_RS06620 or HJ74_RS00080 or HJ74_RS0126330 or HJ74_RS11455 or HJ74_RS18335

Genes: HJ74_RS09665, HJ74_RS00080, HJ74_RS06620, HJ74_RS0126330, HJ74_RS11455, HJ74_RS18335